A KEGG organism pathway
Organism: Franconibacter pulveris (Prokaryotes > Bacteria > Enterobacteria > Franconibacter) (part 9 of 9)
Projected from a reference pathway through KEGG orthologs, so not all of it need apply to this organism.

[Further reactions]
- Imidazole-4-acetaldehyde <=> Imidazole-4-acetate. Imidazole-4-acetaldehyde + NAD+ + H2O <=> Imidazole-4-acetate + NADH + H+ (R04065, EC 1.2.1.3). Catalysed by aldehyde dehydrogenase (NAD+): ACBV55_01775.
- Mannitol <=> D-Mannitol 1-phosphate. D-Mannitol 1-phosphate + H2O <=> Mannitol + Orthophosphate (R02167, EC 3.1.3.22). Catalysed by mannitol-1-/sugar-/sorbitol-6-phosphatase: ACBV55_16040; mannitol-1-/sugar-/sorbitol-6-/2-deoxyglucose-6-phosphatase: hxpB (ACBV55_13240).
- D-Mannitol 1-phosphate <=> D-Fructose 6-phosphate. D-Mannitol 1-phosphate + NAD+ <=> D-Fructose 6-phosphate + NADH + H+ (R00758, EC 1.1.1.17). Catalysed by mannitol-1-phosphate 5-dehydrogenase: mtlD (ACBV55_22015).
- (S)-Lactaldehyde <=> (S)-Lactate. (S)-Lactaldehyde + NAD+ + H2O <=> (S)-Lactate + NADH + H+ (R01446, EC 1.2.1.22). Catalysed by lactaldehyde dehydrogenase / glycolaldehyde dehydrogenase: aldA.
- (S)-Lactaldehyde <=> Methylglyoxal. (S)-Lactaldehyde + NAD+ <=> Methylglyoxal + NADH + H+ (R10715, EC 1.1.1.6). Catalysed by glycerol dehydrogenase: ACBV55_12395.
- Arachidonate <=> Phosphatidylcholine. Phosphatidylcholine + H2O <=> 1-Acyl-sn-glycero-3-phosphocholine + Arachidonate (R01317, EC 3.1.1.4). Catalysed by phospholipase A1/A2: pldA.
- Nicotinamide-beta-riboside <=> Nicotinamide. Nicotinamide-beta-riboside + Orthophosphate <=> Nicotinamide + alpha-D-Ribose 1-phosphate (R02294, EC 2.4.2.1). Catalysed by purine-nucleoside phosphorylase: deoD.
- Nicotinamide-beta-riboside <=> Nicotinamide D-ribonucleotide. Nicotinamide D-ribonucleotide + H2O <=> Nicotinamide-beta-riboside + Orthophosphate (R02323, EC 3.1.3.5). Catalysed by 5'-nucleotidase: ACBV55_06140; 5'/3'-nucleotidase: surE; 5'-nucleotidase / UDP-sugar diphosphatase: ushA.
- Nicotinamide D-ribonucleotide <=> NAD+. NAD+ + H2O <=> AMP + Nicotinamide D-ribonucleotide (R00103, EC 3.6.1.22, 3.6.1.9). Catalysed by NAD+ diphosphatase: nudC; nucleoside triphosphate diphosphatase: mazG.
- Nicotinamide D-ribonucleotide <=> NAD+. ATP + Nicotinamide D-ribonucleotide <=> Diphosphate + NAD+ (R00137, EC 2.7.7.1, 2.7.7.18). Catalysed by nicotinate-nucleotide adenylyltransferase: nadD; HTH-type transcriptional regulator, transcriptional repressor of NAD biosynthesis genes: nadR.
- Nicotinamide D-ribonucleotide <=> Nicotinamide. Nicotinamide D-ribonucleotide + Diphosphate <=> Nicotinamide + 5-Phospho-alpha-D-ribose 1-diphosphate (R01271, EC 2.4.2.12). Catalysed by nicotinamide phosphoribosyltransferase: ACBV55_20950.
- Nicotinamide D-ribonucleotide <=> Nicotinate D-ribonucleotide. Nicotinamide D-ribonucleotide + H2O <=> Nicotinate D-ribonucleotide + Ammonia (R02322, EC 3.5.1.42). Catalysed by nicotinamide-nucleotide amidase: pncC (ACBV55_18270).
- Nicotinamide-beta-riboside <=> Nicotinamide D-ribonucleotide. ATP + Nicotinamide-beta-riboside <=> ADP + Nicotinamide D-ribonucleotide (R02324, EC 2.7.1.22). Catalysed by HTH-type transcriptional regulator, transcriptional repressor of NAD biosynthesis genes: nadR.
- L-Rhamnose <=> L-Rhamnulose (R02437, EC 5.3.1.14). Catalysed by L-rhamnose isomerase: ACBV55_00375.
- L-Rhamnulose <=> L-Rhamnulose 1-phosphate. ATP + L-Rhamnulose <=> ADP + L-Rhamnulose 1-phosphate (R03014, EC 2.7.1.5). Catalysed by rhamnulokinase: rhaB.
- L-Rhamnulose 1-phosphate <=> Glycerone phosphate. L-Rhamnulose 1-phosphate <=> Glycerone phosphate + (S)-Lactaldehyde (R02263, EC 4.1.2.19). Catalysed by rhamnulose-1-phosphate aldolase: rhaD.
- Deoxycytidine <=> Deoxyuridine. Deoxycytidine + H2O <=> Deoxyuridine + Ammonia (R02485, EC 3.5.4.5). Catalysed by cytidine deaminase: cdd.
- Deoxyuridine <=> dUMP. ATP + Deoxyuridine <=> ADP + dUMP (R02099, EC 2.7.1.21). Catalysed by thymidine kinase: tdk.
- Deoxyuridine <=> dUMP. dUMP + H2O <=> Deoxyuridine + Orthophosphate (R02102, EC 3.1.3.5, 3.1.3.89, 3.1.3.-). Catalysed by 5'-nucleotidase: ACBV55_06140; 5'/3'-nucleotidase: surE; 5'-deoxynucleotidase: yfbR; pyrimidine 5'-nucleotidase: yjjG; 5'-nucleotidase / UDP-sugar diphosphatase: ushA.
- Deoxyuridine <=> Uracil. Deoxyuridine + Orthophosphate <=> Uracil + 2-Deoxy-D-ribose 1-phosphate (R02484, EC 2.4.2.3, 2.4.2.4, 2.4.2.1). Catalysed by uridine phosphorylase: udp; thymidine phosphorylase: deoA; purine-nucleoside phosphorylase: deoD.
- (R)-Lactaldehyde <=> Methylglyoxal. (R)-Lactaldehyde + NAD+ <=> Methylglyoxal + NADH + H+ (R02527, EC 1.1.1.79). Catalysed by glyoxylate/hydroxypyruvate reductase: ghrA.
- (R)-S-Lactoylglutathione <=> Methylglyoxal. (R)-S-Lactoylglutathione <=> Glutathione + Methylglyoxal (R02530, EC 4.4.1.5). Catalysed by lactoylglutathione lyase: ACBV55_02735, gloA (ACBV55_12715).
- Mannitol <=> D-Mannitol 1-phosphate. Protein N(pi)-phospho-L-histidine + Mannitol <=> Protein histidine + D-Mannitol 1-phosphate (R02704, EC 2.7.1.197). Catalysed by mannitol PTS system EIICBA or EIICB component: ACBV55_22010.
- beta-D-Fructose 6-phosphate <=> alpha-D-Glucose 6-phosphate. alpha-D-Glucose 6-phosphate <=> beta-D-Fructose 6-phosphate (R02740, EC 5.3.1.9). Catalysed by glucose-6-phosphate isomerase: pgi.
- 2-Deoxy-D-ribose 1-phosphate <=> 2-Deoxy-D-ribose 5-phosphate (R02749, EC 5.4.2.7). Catalysed by phosphopentomutase: deoB.
- 2-Deoxy-D-ribose 5-phosphate <=> D-Glyceraldehyde 3-phosphate. 2-Deoxy-D-ribose 5-phosphate <=> D-Glyceraldehyde 3-phosphate + Acetaldehyde (R01066, EC 4.1.2.4). Catalysed by deoxyribose-phosphate aldolase: deoC (ACBV55_02910).
- 2-Deoxy-D-ribose 5-phosphate <=> Deoxyribose. 2-Deoxy-D-ribose 5-phosphate + ADP <=> Deoxyribose + ATP (R02750, EC 2.7.1.15). Catalysed by ribokinase: rbsK.
- 3-Oxoacyl-[acyl-carrier protein] <=> (3R)-3-Hydroxyacyl-[acyl-carrier protein]. (3R)-3-Hydroxyacyl-[acyl-carrier protein] + NADP+ <=> 3-Oxoacyl-[acyl-carrier protein] + NADPH + H+ (R02767, EC 1.1.1.100). Catalysed by 3-oxoacyl-[acyl-carrier protein] reductase: fabG, ACBV55_11730.
- (3R)-3-Hydroxyacyl-[acyl-carrier protein] <=> trans-2,3-Dehydroacyl-[acyl-carrier protein]. (3R)-3-Hydroxyacyl-[acyl-carrier protein] <=> trans-2,3-Dehydroacyl-[acyl-carrier protein] + H2O (R10208, EC 4.2.1.59). Catalysed by 3-hydroxyacyl-[acyl-carrier protein] dehydratase / trans-2-decenoyl-[acyl-carrier protein] isomerase: fabA; 3-hydroxyacyl-[acyl-carrier-protein] dehydratase: fabZ.
- UDP-N-acetylmuramoyl-L-alanine <=> UDP-N-acetylmuramoyl-L-alanyl-D-glutamate. ATP + UDP-N-acetylmuramoyl-L-alanine + D-Glutamate <=> ADP + Orthophosphate + UDP-N-acetylmuramoyl-L-alanyl-D-glutamate (R02783, EC 6.3.2.9). Catalysed by UDP-N-acetylmuramoylalanine--D-glutamate ligase: murD (ACBV55_03415).
- UDP-N-acetylmuramoyl-L-alanyl-gamma-D-glutamyl-L-lysine <=> UDPMurNAc(oyl-L-Ala-D-gamma-Glu-L-Lys-D-Ala-D-Ala). ATP + UDP-N-acetylmuramoyl-L-alanyl-gamma-D-glutamyl-L-lysine + D-Alanyl-D-alanine <=> ADP + Orthophosphate + UDPMurNAc(oyl-L-Ala-D-gamma-Glu-L-Lys-D-Ala-D-Ala) (R04573, EC 6.3.2.10). Catalysed by UDP-N-acetylmuramoyl-tripeptide--D-alanyl-D-alanine ligase: murF.
- UDPMurNAc(oyl-L-Ala-D-gamma-Glu-L-Lys-D-Ala-D-Ala) <=> MurAc(oyl-L-Ala-D-gamma-Glu-L-Lys-D-Ala-D-Ala)-diphospho-undecaprenol. UDPMurNAc(oyl-L-Ala-D-gamma-Glu-L-Lys-D-Ala-D-Ala) + di-trans,poly-cis-Undecaprenyl phosphate <=> UMP + MurAc(oyl-L-Ala-D-gamma-Glu-L-Lys-D-Ala-D-Ala)-diphospho-undecaprenol (R05629, EC 2.7.8.13). Catalysed by phospho-N-acetylmuramoyl-pentapeptide-transferase: mraY.
- MurAc(oyl-L-Ala-D-gamma-Glu-L-Lys-D-Ala-D-Ala)-diphospho-undecaprenol <=> Undecaprenyl-diphospho-N-acetylmuramoyl-(N-acetylglucosamine)-L-alanyl-gamma-D-glutamyl-L-lysyl-D-alanyl-D-alanine. MurAc(oyl-L-Ala-D-gamma-Glu-L-Lys-D-Ala-D-Ala)-diphospho-undecaprenol + UDP-N-acetyl-alpha-D-glucosamine <=> Undecaprenyl-diphospho-N-acetylmuramoyl-(N-acetylglucosamine)-L-alanyl-gamma-D-glutamyl-L-lysyl-D-alanyl-D-alanine + UDP (R05662, EC 2.4.1.227). Catalysed by UDP-N-acetylglucosamine--N-acetylmuramyl-(pentapeptide) pyrophosphoryl-undecaprenol N-acetylglucosamine transferase: murG.
- XTP <=> Xanthosine 5'-phosphate. XTP + H2O <=> Xanthosine 5'-phosphate + Diphosphate (R02720, EC 3.6.1.66). Catalysed by XTP/dITP diphosphohydrolase: ACBV55_19035.
- Pantetheine <=> Pantetheine 4'-phosphate. ATP + Pantetheine <=> ADP + Pantetheine 4'-phosphate (R02971, EC 2.7.1.33). Catalysed by type I pantothenate kinase: coaA.
- 3-Mercaptolactate <=> Mercaptopyruvate. 3-Mercaptolactate + NAD+ <=> Mercaptopyruvate + NADH + H+ (R03104, EC 1.1.1.27). Catalysed by L-lactate dehydrogenase: ACBV55_11360.
- UDP-N-acetylmuramoyl-L-alanine <=> UDP-N-acetylmuramate. ATP + UDP-N-acetylmuramate + L-Alanine <=> ADP + Orthophosphate + UDP-N-acetylmuramoyl-L-alanine (R03193, EC 6.3.2.8). Catalysed by UDP-N-acetylmuramate--alanine ligase: murC (ACBV55_03430).
- O-Acetyl-L-homoserine <=> L-Cystathionine. O-Acetyl-L-homoserine + L-Cysteine <=> L-Cystathionine + Acetate (R03217, EC 2.5.1.48). Catalysed by cystathionine gamma-synthase: metB.
- 4-Trimethylammoniobutanal <=> 4-Trimethylammoniobutanoate. 4-Trimethylammoniobutanal + NAD+ + H2O <=> 4-Trimethylammoniobutanoate + NADH + H+ (R03283, EC 1.2.1.3). Catalysed by aldehyde dehydrogenase (NAD+): ACBV55_01775.
- 2-Carboxy-2,5-dihydro-5-oxofuran-2-acetate <=> 3-Carboxy-cis,cis-muconate (R03307, EC 5.5.1.2). Catalysed by 3-carboxy-cis,cis-muconate cycloisomerase: ACBV55_12415.
- 3-Carboxy-cis,cis-muconate <=> 3,4-Dihydroxybenzoate. 3,4-Dihydroxybenzoate + Oxygen <=> 3-Carboxy-cis,cis-muconate (R01631, EC 1.13.11.3). Catalysed by protocatechuate 3,4-dioxygenase, alpha subunit: pcaG (ACBV55_10505); protocatechuate 3,4-dioxygenase, beta subunit: pcaH (ACBV55_10510).
- 2-Carboxy-2,5-dihydro-5-oxofuran-2-acetate <=> 2-Oxo-2,3-dihydrofuran-5-acetate. 2-Carboxy-2,5-dihydro-5-oxofuran-2-acetate <=> 2-Oxo-2,3-dihydrofuran-5-acetate + CO2 (R03470, EC 4.1.1.44). Catalysed by 4-carboxymuconolactone decarboxylase: pcaC (ACBV55_12405), ACBV55_17295, ACBV55_22750.
- 2',3'-Cyclic AMP <=> 3'-AMP. 2',3'-Cyclic AMP + H2O <=> 3'-AMP (R03537, EC 3.1.4.16). Catalysed by 2',3'-cyclic-nucleotide 2'-phosphodiesterase / 3'-nucleotidase: ACBV55_02145.
- 3'-AMP <=> Adenosine. 3'-AMP + H2O <=> Adenosine + Orthophosphate (R01562, EC 3.1.3.6). Catalysed by 2',3'-cyclic-nucleotide 2'-phosphodiesterase / 3'-nucleotidase: ACBV55_02145; 5'/3'-nucleotidase: surE.
- 2',3'-Cyclic UMP <=> 3'-UMP. 2',3'-Cyclic UMP + H2O <=> 3'-UMP (R03538, EC 3.1.4.16). Catalysed by 2',3'-cyclic-nucleotide 2'-phosphodiesterase / 3'-nucleotidase: ACBV55_02145.
- 3'-UMP <=> Uridine. 3'-UMP + H2O <=> Uridine + Orthophosphate (R01877, EC 3.1.3.6). Catalysed by 2',3'-cyclic-nucleotide 2'-phosphodiesterase / 3'-nucleotidase: ACBV55_02145; 5'/3'-nucleotidase: surE.
- Carbamate <=> Carbamoyl phosphate. ATP + Carbamate <=> ADP + Carbamoyl phosphate (R01395, EC 6.3.5.5). Catalysed by carbamoyl-phosphate synthase large subunit: carB; carbamoyl-phosphate synthase small subunit: carA.
- L-Selenocysteine <=> L-Alanine + Hydrogen selenide. L-Selenocysteine + Reduced acceptor <=> Hydrogen selenide + L-Alanine + Acceptor (R03599, EC 4.4.1.16). Catalysed by cysteine desulfurase / selenocysteine lyase: sufS (ACBV55_13055).
- Hydrogen selenide <=> Selenophosphoric acid. ATP + Hydrogen selenide + H2O <=> AMP + Selenophosphoric acid + Orthophosphate (R03595, EC 2.7.9.3). Catalysed by selenide, water dikinase: selD (ACBV55_13355).
- Selenophosphoric acid <=> L-Selenocysteinyl-tRNA(Sec). L-Seryl-tRNA(Sec) + Selenophosphoric acid <=> L-Selenocysteinyl-tRNA(Sec) + Orthophosphate (R08219, EC 2.9.1.1). Catalysed by L-seryl-tRNA(Ser) seleniumtransferase: selA (ACBV55_22000).
- Linoleate <=> Phosphatidylcholine. Phosphatidylcholine + H2O <=> 1-Acyl-sn-glycero-3-phosphocholine + Linoleate (R07064, EC 3.1.1.4). Catalysed by phospholipase A1/A2: pldA.
- Glutaminyl-tRNA <=> L-Glutamine. ATP + L-Glutamine + tRNA(Gln) <=> AMP + Diphosphate + Glutaminyl-tRNA (R03652, EC 6.1.1.18). Catalysed by glutaminyl-tRNA synthetase: glnS (ACBV55_06165).
- Phylloquinone <=> Phylloquinol. Phylloquinone + NADH + H+ <=> Phylloquinol + NAD+ (R03816, EC 1.6.5.2). Catalysed by NAD(P)H dehydrogenase (quinone): ACBV55_01785; NAD(P)H dehydrogenase (quinone): wrbA; NAD(P)H dehydrogenase (quinone): ACBV55_02135.
- 2',3'-Cyclic CMP <=> 3'-CMP. 2',3'-Cyclic CMP + H2O <=> 3'-CMP (R03929, EC 3.1.4.16). Catalysed by 2',3'-cyclic-nucleotide 2'-phosphodiesterase / 3'-nucleotidase: ACBV55_02145.
- 3'-CMP <=> Cytidine. 3'-CMP + H2O <=> Cytidine + Orthophosphate (R02370, EC 3.1.3.6). Catalysed by 2',3'-cyclic-nucleotide 2'-phosphodiesterase / 3'-nucleotidase: ACBV55_02145; 5'/3'-nucleotidase: surE.
- 3-Hydroxyisovaleryl-CoA <=> 3-Methylcrotonyl-CoA. 3-Hydroxyisovaleryl-CoA <=> 3-Methylcrotonyl-CoA + H2O (R04137, EC 4.2.1.17). Catalysed by 3-hydroxyacyl-CoA dehydrogenase / enoyl-CoA hydratase / 3-hydroxybutyryl-CoA epimerase: fadJ; 3-hydroxyacyl-CoA dehydrogenase / enoyl-CoA hydratase / 3-hydroxybutyryl-CoA epimerase / enoyl-CoA isomerase: fadB.
- Globoside <=> alpha-D-Galactosyl-(1->4)-beta-D-galactosyl-(1->4)-beta-D-glucosyl-(1<->1)-ceramide. alpha-D-Galactosyl-(1->4)-beta-D-galactosyl-(1->4)-beta-D-glucosyl-(1<->1)-ceramide + N-Acetyl-D-galactosamine <=> Globoside + H2O (R04184, EC 3.2.1.52). Catalysed by hexosaminidase: ACBV55_06175.
- alpha-D-Galactosyl-(1->4)-beta-D-galactosyl-(1->4)-beta-D-glucosyl-(1<->1)-ceramide <=> Lactosylceramide. alpha-D-Galactosyl-(1->4)-beta-D-galactosyl-(1->4)-beta-D-glucosyl-(1<->1)-ceramide + H2O <=> D-Galactose + Lactosylceramide (R03618, EC 3.2.1.22). Catalysed by alpha-galactosidase: ACBV55_04725; alpha-galactosidase: ACBV55_00320.
- (2S,3S)-3-Hydroxy-2-methylbutanoyl-CoA <=> 2-Methylacetoacetyl-CoA. (2S,3S)-3-Hydroxy-2-methylbutanoyl-CoA + NAD+ <=> 2-Methylacetoacetyl-CoA + NADH + H+ (R04203, EC 1.1.1.35). Catalysed by 3-hydroxyacyl-CoA dehydrogenase / enoyl-CoA hydratase / 3-hydroxybutyryl-CoA epimerase: fadJ; 3-hydroxyacyl-CoA dehydrogenase / enoyl-CoA hydratase / 3-hydroxybutyryl-CoA epimerase / enoyl-CoA isomerase: fadB.
- (2S,3S)-3-Hydroxy-2-methylbutanoyl-CoA <=> 2-Methylbut-2-enoyl-CoA. (2S,3S)-3-Hydroxy-2-methylbutanoyl-CoA <=> 2-Methylbut-2-enoyl-CoA + H2O (R04204, EC 4.2.1.17). Catalysed by 3-hydroxyacyl-CoA dehydrogenase / enoyl-CoA hydratase / 3-hydroxybutyryl-CoA epimerase: fadJ; 3-hydroxyacyl-CoA dehydrogenase / enoyl-CoA hydratase / 3-hydroxybutyryl-CoA epimerase / enoyl-CoA isomerase: fadB.
- N-Acetyl-D-galactosaminyl-(N-acetylneuraminyl)-D-galactosyl-D-glucosylceramide <=> GM3. N-Acetyl-D-galactosaminyl-(N-acetylneuraminyl)-D-galactosyl-D-glucosylceramide + H2O <=> GM3 + N-Acetyl-D-galactosamine (R04586, EC 3.2.1.52). Catalysed by hexosaminidase: ACBV55_06175.
- 5-Hydroxyindoleacetaldehyde <=> 5-Hydroxyindoleacetate. 5-Hydroxyindoleacetaldehyde + NAD+ + H2O <=> 5-Hydroxyindoleacetate + H+ + NADH (R04903, EC 1.2.1.3). Catalysed by aldehyde dehydrogenase (NAD+): ACBV55_01775.
- Se-Methyl-L-selenocysteine <=> Methaneselenol. Se-Methyl-L-selenocysteine + H2O <=> Pyruvate + Ammonia + Methaneselenol (R09366, EC 4.4.1.1). Catalysed by cystathionine gamma-lyase: ACBV55_05560.
- L-Selenocysteine <=> L-Selenocystathionine. O-Phosphorylhomoserine + L-Selenocysteine <=> L-Selenocystathionine + Orthophosphate (R04944, EC 2.5.1.48). Catalysed by cystathionine gamma-synthase: metB.
- L-Selenocystathionine <=> Selenohomocysteine. L-Selenocystathionine + H2O <=> Selenohomocysteine + Ammonia + Pyruvate (R04941, EC 4.4.1.13). Catalysed by cysteine-S-conjugate beta-lyase: metC; cysteine-S-conjugate beta-lyase: ACBV55_12560, ACBV55_13910.
- Selenohomocysteine <=> L-Selenomethionine. Selenohomocysteine + 5-Methyltetrahydropteroyltri-L-glutamate <=> L-Selenomethionine + Tetrahydropteroyltri-L-glutamate (R09365, EC 2.1.1.13, 2.1.1.14). Catalysed by 5-methyltetrahydrofolate--homocysteine methyltransferase: metH; 5-methyltetrahydropteroyltriglutamate--homocysteine methyltransferase: metE.
- L-Selenomethionine <=> Methaneselenol. L-Selenomethionine + H2O <=> Methaneselenol + Ammonia + 2-Oxobutanoate (R04770, EC 4.4.1.1). Catalysed by cystathionine gamma-lyase: ACBV55_05560.
- L-Selenomethionine <=> Selenomethionyl-tRNA(Met). ATP + L-Selenomethionine + tRNA(Met) <=> AMP + Diphosphate + Selenomethionyl-tRNA(Met) (R04773, EC 6.1.1.10). Catalysed by methionyl-tRNA synthetase: metG (ACBV55_15355).
- L-Selenocysteine <=> L-Selenocystathionine. O-Succinyl-L-homoserine + L-Selenocysteine <=> L-Selenocystathionine + Succinate (R04946, EC 2.5.1.48). Catalysed by cystathionine gamma-synthase: metB.
- GA2 <=> Lactosylceramide. GA2 + H2O <=> Lactosylceramide + N-Acetyl-D-galactosamine (R03492, EC 3.2.1.52). Catalysed by hexosaminidase: ACBV55_06175.
- 2',3'-Cyclic GMP <=> Guanosine 3'-phosphate. 2',3'-Cyclic GMP + H2O <=> Guanosine 3'-phosphate (R05135, EC 3.1.4.16). Catalysed by 2',3'-cyclic-nucleotide 2'-phosphodiesterase / 3'-nucleotidase: ACBV55_02145.
- Guanosine 3'-phosphate <=> Guanosine. Guanosine 3'-phosphate + H2O <=> Guanosine + Orthophosphate (R02148, EC 3.1.3.6). Catalysed by 2',3'-cyclic-nucleotide 2'-phosphodiesterase / 3'-nucleotidase: ACBV55_02145; 5'/3'-nucleotidase: surE.
- trans-3-Chloroacrylic acid <=> trans-3-Chloroallyl aldehyde. trans-3-Chloroallyl aldehyde + H2O <=> trans-3-Chloroacrylic acid + 2 H+ (R05237, EC 1.2.1.3). Catalysed by aldehyde dehydrogenase (NAD+): ACBV55_01775.
- trans-3-Chloroallyl aldehyde <=> trans-3-Chloro-2-propene-1-ol. trans-3-Chloro-2-propene-1-ol + NAD+ <=> trans-3-Chloroallyl aldehyde + NADH + H+ (R05233, EC 1.1.1.1). Catalysed by S-(hydroxymethyl)glutathione dehydrogenase / alcohol dehydrogenase: ACBV55_10480; acetaldehyde dehydrogenase / alcohol dehydrogenase: adhE; alcohol dehydrogenase, propanol-preferring: adhP; alcohol dehydrogenase: fucO, yiaY.
- cis-3-Chloroacrylic acid <=> cis-3-Chloroallyl aldehyde. cis-3-Chloroallyl aldehyde + H2O <=> cis-3-Chloroacrylic acid + 2 H+ (R05238, EC 1.2.1.3). Catalysed by aldehyde dehydrogenase (NAD+): ACBV55_01775.
- cis-3-Chloroallyl aldehyde <=> cis-3-Chloro-2-propene-1-ol. cis-3-Chloro-2-propene-1-ol + NAD+ <=> cis-3-Chloroallyl aldehyde + NADH + H+ (R05234, EC 1.1.1.1). Catalysed by S-(hydroxymethyl)glutathione dehydrogenase / alcohol dehydrogenase: ACBV55_10480; acetaldehyde dehydrogenase / alcohol dehydrogenase: adhE; alcohol dehydrogenase, propanol-preferring: adhP; alcohol dehydrogenase: fucO, yiaY.
- Chloroacetic acid <=> Chloroacetaldehyde. Chloroacetaldehyde + NAD+ + H2O <=> Chloroacetic acid + NADH + H+ (R05286, EC 1.2.1.3). Catalysed by aldehyde dehydrogenase (NAD+): ACBV55_01775.
- Chloroacetic acid <=> Glycolate. Chloroacetic acid + H2O <=> Glycolate + Hydrochloric acid (R05287, EC 3.8.1.3). Catalysed by haloacetate dehalogenase: ACBV55_07020.
- cis-2-Chloro-4-carboxymethylenebut-2-en-1,4-olide <=> 2-Chloromaleylacetate. cis-2-Chloro-4-carboxymethylenebut-2-en-1,4-olide + H2O <=> 2-Chloromaleylacetate (R05511, EC 3.1.1.45). Catalysed by carboxymethylenebutenolidase: ACBV55_00955.
- D-Arabitol <=> D-Xylulose. D-Arabitol + NAD+ <=> D-Xylulose + NADH + H+ (R05604, EC 1.1.1.11). Catalysed by D-arabinitol 4-dehydrogenase: dalD.
- D-Galactarate <=> 5-Dehydro-4-deoxy-D-glucarate. D-Galactarate <=> 5-Dehydro-4-deoxy-D-glucarate + H2O (R05608, EC 4.2.1.42). Catalysed by galactarate dehydratase: garD (ACBV55_20460).
- Reduced riboflavin <=> Riboflavin. Reduced riboflavin + NADP+ <=> Riboflavin + NADPH + H+ (R05707, EC 1.5.1.41). Catalysed by NAD(P)H-flavin reductase: fre.
- L-Allothreonine <=> Glycine. L-Allothreonine <=> Glycine + Acetaldehyde (R06171, EC 4.1.2.48). Catalysed by threonine aldolase: ltaE.
- 1-(1-Alkenyl)-sn-glycero-3-phosphoethanolamine <=> O-1-Alk-1-enyl-2-acyl-sn-glycero-3-phosphoethanolamine. O-1-Alk-1-enyl-2-acyl-sn-glycero-3-phosphoethanolamine + H2O <=> 1-(1-Alkenyl)-sn-glycero-3-phosphoethanolamine + Carboxylate (R07379, EC 3.1.1.4). Catalysed by phospholipase A1/A2: pldA.
- (R)-Lipoate <=> Lipoyl-AMP. ATP + (R)-Lipoate <=> Diphosphate + Lipoyl-AMP (R07770, EC 6.3.1.20). Catalysed by lipoate---protein ligase: lplA.
- 4-Fluoromuconolactone <=> 2-Maleylacetate. 4-Fluoromuconolactone + H2O <=> 2-Maleylacetate + Hydrofluoric acid (R08121, EC 3.1.1.45). Catalysed by carboxymethylenebutenolidase: ACBV55_00955.
- Reduced riboflavin <=> Riboflavin. Reduced riboflavin + NAD+ <=> Riboflavin + NADH + H+ (R09750, EC 1.5.1.41). Catalysed by NAD(P)H-flavin reductase: fre.
- Linamarin <=> Acetone cyanohydrin. Linamarin + H2O <=> Acetone cyanohydrin + beta-D-Glucose (R10040, EC 3.2.1.21). Catalysed by beta-glucosidase: bglX.
- Biotin sulfoxide <=> Biotin. Biotin sulfoxide + NADPH + H+ <=> Biotin + NADP+ + H2O (R10127, EC 1.-.-.-). Catalysed by biotin/methionine sulfoxide reductase: ACBV55_12225, ACBV55_21805.
- Propane-1,2-diol <=> Hydroxyacetone. Propane-1,2-diol + NAD+ <=> Hydroxyacetone + NADH + H+ (R10717, EC 1.1.1.6). Catalysed by glycerol dehydrogenase: ACBV55_12395.
- L-Allothreonine <=> L-2-Amino-3-oxobutanoic acid. L-Allothreonine + NADP+ <=> L-2-Amino-3-oxobutanoic acid + NADPH + H+ (R10851, EC 1.1.1.381). Catalysed by 3-hydroxy acid dehydrogenase / malonic semialdehyde reductase: ydfG.
- (S)-2-Aminobutanoate <=> 2-Oxobutanoate. (S)-2-Aminobutanoate + 2-Oxoglutarate <=> 2-Oxobutanoate + L-Glutamate (R10991, EC 2.6.1.42). Catalysed by branched-chain amino acid aminotransferase: ACBV55_00685.
- (S)-2-Aminobutanoate <=> gamma-L-Glutamyl-L-2-aminobutyrate. ATP + L-Glutamate + (S)-2-Aminobutanoate <=> ADP + Orthophosphate + gamma-L-Glutamyl-L-2-aminobutyrate (R10993, EC 6.3.2.2). Catalysed by glutamate---cysteine ligase: gshA.
- gamma-L-Glutamyl-L-2-aminobutyrate <=> Ophthalmate. ATP + gamma-L-Glutamyl-L-2-aminobutyrate + Glycine <=> ADP + Orthophosphate + Ophthalmate (R10994, EC 6.3.2.3). Catalysed by glutathione synthase: gshB.
- (R)-Lipoate <=> Enzyme N6-(lipoyl)lysine. ATP + (R)-Lipoate + [Lipoyl-carrier protein]-L-lysine <=> Protein N6-(lipoyl)lysine + AMP + Diphosphate (R11143, EC 6.3.1.20). Catalysed by lipoate---protein ligase: lplA.
- Oxamate <=> Oxalate. Oxamate + H2O <=> Oxalate + Ammonia (R11617, EC 3.5.1.126). Catalysed by oxamate amidohydrolase: ggt (ACBV55_04075).
- H. pylori KDO2-lipid IVA <=> Stearoyl-KDO2-lipid IVA. Octadecanoyl-[acyl-carrier protein] + H. pylori KDO2-lipid IVA <=> Stearoyl-KDO2-lipid IVA + Acyl-carrier protein (R12193, EC 2.3.1.-). Catalysed by Kdo2-lipid IVA lauroyltransferase/acyltransferase: ACBV55_07775.
- Acyl-[acyl-carrier protein] <=> Acyl phosphate. Acyl-[acyl-carrier protein] + Orthophosphate <=> Acyl phosphate + Acyl-carrier protein (R12240, EC 2.3.1.274). Catalysed by phosphate acyltransferase: plsX (ACBV55_07960).
- (R)-Lipoate <=> Lipoylprotein. ATP + (R)-Lipoate + Glycine cleavage system H <=> Lipoylprotein + AMP + Diphosphate (R12433, EC 6.3.1.20). Catalysed by lipoate---protein ligase: lplA.
- Dihydrolipoate <=> Dihydrolipoyl-AMP. ATP + Dihydrolipoate <=> Dihydrolipoyl-AMP + Diphosphate (R12434). Catalysed by lipoate---protein ligase: lplA.
- Daidzin <=> Daidzein. Daidzin + H2O <=> Daidzein + beta-D-Glucose (R13051, EC 3.2.1.21). Catalysed by beta-glucosidase: bglX.
- Acyl-[acyl-carrier protein] + Malonyl-[acyl-carrier protein] <=> 3-Oxoacyl-[acyl-carrier protein] + CO2 + Acyl-carrier protein (R02768, EC 2.3.1.179, 2.3.1.41). Catalysed by 3-oxoacyl-[acyl-carrier-protein] synthase I: fabB; 3-oxoacyl-[acyl-carrier-protein] synthase II: fabF.

[Other genes on the map]
- cydX (ACBV55_06360): (GenBank) cytochrome bd-I oxidase subunit CydX [K00424; EC 7.1.1.7]
- atpB (ACBV55_22605): (GenBank) F0F1 ATP synthase subunit [K02108]
- atpF (ACBV55_22615): (GenBank) F0F1 ATP synthase subunit [K02109]
- atpE (ACBV55_22610): (GenBank) F0F1 ATP synthase subunit [K02110]
- atpA (ACBV55_22625): (GenBank) F0F1 ATP synthase subunit alpha [K02111; EC 7.1.2.2, 7.2.2.1]
- atpD (ACBV55_22635): (GenBank) F0F1 ATP synthase subunit beta [K02112; EC 7.1.2.2, 7.2.2.1]
- atpH (ACBV55_22620): (GenBank) F0F1 ATP synthase subunit delta [K02113]
- ACBV55_22640: F0F1 ATP synthase subunit epsilon [K02114]
- atpG (ACBV55_22630): (GenBank) F0F1 ATP synthase subunit gamma [K02115]
- ACBV55_05065: cytochrome o ubiquinol oxidase subunit III [K02299]
- ACBV55_05060: cytochrome o ubiquinol oxidase subunit IV [K02300]
- nagB (ACBV55_06155): (GenBank) glucosamine-6-phosphate deaminase [K02564; EC 3.5.99.6]
- rfaC (ACBV55_22160): (GenBank) lipopolysaccharide heptosyltransferase RfaC [K02841; EC 2.4.99.23]
- rfaF (ACBV55_22155): (GenBank) ADP-heptose--LPS heptosyltransferase RfaF [K02843; EC 2.4.99.24]
- ACBV55_22170: glycosyltransferase family 4 protein [K02844; EC 2.4.1.-]
- rfaQ (ACBV55_22165): (GenBank) putative lipopolysaccharide heptosyltransferase III [K02849; EC 2.4.99.25]
- ACBV55_03395: peptidoglycan glycosyltransferase FtsI [K03587; EC 3.4.16.4]
- mtgA (ACBV55_20285): (GenBank) monofunctional biosynthetic peptidoglycan transglycosylase [K03814; EC 2.4.99.28]
- ACBV55_08050: NAD(P)/FAD-dependent oxidoreductase [K03885; EC 1.6.5.9]
- mrcB (ACBV55_03705): (GenBank) bifunctional glycosyl transferase/transpeptidase [K05365; EC 2.4.99.28, 3.4.16.4]
- mrcA (ACBV55_21135): (GenBank) peptidoglycan glycosyltransferase/peptidoglycan DD-transpeptidase MrcA [K05366; EC 2.4.99.28, 3.4.16.4]
- pbpC (ACBV55_17165): (GenBank) peptidoglycan glycosyltransferase PbpC [K05367; EC 2.4.99.28]
- mrdA (ACBV55_06005): (GenBank) peptidoglycan DD-transpeptidase MrdA [K05515; EC 3.4.16.4]
- dacA (ACBV55_05990): (GenBank) D-alanyl-D-alanine carboxypeptidase DacA [K07258; EC 3.4.16.4]
- dacC (ACBV55_06910): (GenBank) serine-type D-Ala-D-Ala carboxypeptidase [K07258; EC 3.4.16.4]
- dacD (ACBV55_14930): (GenBank) serine-type D-Ala-D-Ala carboxypeptidase DacD [K07258; EC 3.4.16.4]
- dacB (ACBV55_20155): (GenBank) serine-type D-Ala-D-Ala carboxypeptidase [K07259; EC 3.4.16.4, 3.4.21.-]
- ACBV55_22405: alpha-glucosidase [K15922; EC 3.2.1.199]
- ACBV55_20035: SCP2 domain-containing protein [K24843]
- ACBV55_22400: aldose-1-epimerase [K28636; EC 5.1.3.43]
- ACBV55_08845: fumarylacetoacetate hydrolase family protein [K29029; EC 5.3.2.2]

Name of this pathway: Metabolic pathways - Franconibacter pulveris
KEGG pathway fpul01100

[Modules complete in this genome]
- Valine/isoleucine biosynthesis, pyruvate => valine / 2-oxobutanoate => isoleucine (M00019)
- Serine biosynthesis, glycerate-3P => serine (M00020)
- Cysteine biosynthesis, serine => cysteine (M00021)
- Shikimate pathway, phosphoenolpyruvate + erythrose-4P => chorismate (M00022)
- Tryptophan biosynthesis, chorismate => tryptophan (M00023)
- Phenylalanine biosynthesis, chorismate => phenylpyruvate => phenylalanine (M00024)
- Tyrosine biosynthesis, chorismate => HPP => tyrosine (M00025)
- Riboflavin biosynthesis, plants and bacteria, GTP => riboflavin/FMN/FAD (M00125)
- Tetrahydrofolate biosynthesis, GTP => THF (M00126)
- Fumarate reductase, prokaryotes (M00150)
- C10-C20 isoprenoid biosynthesis, bacteria (M00364)
- Histidine biosynthesis, PRPP => histidine (M00026)
- Ornithine biosynthesis, glutamate => ornithine (M00028)
- Thiamine biosynthesis, prokaryotes, AIR (+ DXP/tyrosine) => TMP/TPP (M00127)
- De novo purine biosynthesis, PRPP + glutamine => IMP (M00048)
- Adenine ribonucleotide biosynthesis, IMP => ADP,ATP (M00049)
- Guanine ribonucleotide biosynthesis, IMP => GDP,GTP (M00050)
- De novo pyrimidine biosynthesis, glutamine (+ PRPP) => UMP (M00051)
- Pyrimidine ribonucleotide biosynthesis, UMP => UDP/UTP,CDP/CTP (M00052)
- Deoxyribonucleotide biosynthesis, ADP/GDP/CDP/UDP => dATP/dGTP/dCTP/dUTP (M00053)
- Methionine salvage pathway (M00034)
- beta-Oxidation, acyl-CoA synthesis (M00086)
- Polyamine biosynthesis, arginine => agmatine => putrescine => spermidine (M00133)
- GABA biosynthesis, prokaryotes, putrescine => GABA (M00136)
- KDO2-lipid A biosynthesis, Raetz pathway, LpxL-LpxM type (M00060)
- Glucuronate degradation, glucuronate => pyruvate + glyceraldehyde-3P (M00061)
- CMP-KDO biosynthesis, ribulose-5P => CMP-KDO (M00063)
- ADP-LDmanHep biosynthesis, sedoheptulose-7P => ADP-LDmanHep (M00064)
- Cytochrome bd ubiquinol oxidase (M00153)
- Cysteine biosynthesis, homocysteine + serine => cysteine (M00338)
- NADH:quinone oxidoreductase, prokaryotes (M00144)
- Succinate dehydrogenase, prokaryotes (M00149)
- Citrate cycle, first carbon oxidation, oxaloacetate => 2-oxoglutarate (M00010)
- Citrate cycle, second carbon oxidation, 2-oxoglutarate => oxaloacetate (M00011)
- Glyoxylate cycle (M00012)
- Glycolysis, core module involving three-carbon compounds (M00002)
- Gluconeogenesis, oxaloacetate => fructose-6P (M00003)
- Pentose phosphate pathway (Pentose phosphate cycle) (M00004)
- PRPP biosynthesis, ribose-5P => PRPP (M00005)
- Pentose phosphate pathway, oxidative phase, glucose-6P => ribulose-5P (M00006)
- Glycolysis (Embden-Meyerhof pathway), glucose => pyruvate (M00001)
- NAD biosynthesis, aspartate => quinolinate => NAD (M00115)
- Menaquinone biosynthesis, chorismate (+ polyprenyl-PP) => menaquinol (M00116)
- Ubiquinone biosynthesis, prokaryotes, chorismate (+ polyprenyl-PP) => ubiquinol (M00117)
- Glutathione biosynthesis, glutamate => glutathione (M00118)
- Pantothenate biosynthesis, valine/L-aspartate => pantothenate (M00119)
- Pentose phosphate pathway, non-oxidative phase, fructose-6P => ribose-5P (M00007)
- Entner-Doudoroff pathway, glucose-6P => glyceraldehyde-3P + pyruvate (M00008)
- Citrate cycle (TCA cycle, Krebs cycle) (M00009)
- Proline biosynthesis, glutamate => proline (M00015)
- Lysine biosynthesis, succinyl-DAP pathway, aspartate => lysine (M00016)
- Methionine biosynthesis, aspartate => homoserine => methionine (M00017)
- Threonine biosynthesis, aspartate => homoserine => threonine (M00018)
- Coenzyme A biosynthesis, pantothenate => CoA (M00120)
- Heme biosynthesis, plants and bacteria, glutamate => heme (M00121)
- Cobalamin biosynthesis, cobyrinate a,c-diamide => cobalamin (M00122)
- Biotin biosynthesis, pimeloyl-ACP/CoA => biotin (M00123)
- Pyridoxal phosphate biosynthesis, erythrose-4P => pyridoxal-P (M00124)
- C5 isoprenoid biosynthesis, non-mevalonate pathway (M00096)
- Lycopene biosynthesis, geranylgeranyl-PP => lycopene (M00097)
- Assimilatory sulfate reduction, sulfate => H2S (M00176)
- UDP-Glc biosynthesis, Glc => UDP-Glc (M00549)
- Galactonate degradation, De Ley-Doudoroff pathway, galactonate => glycerate-3P (M00552)
- Glycine cleavage system (M00621)
- Galactose degradation, Leloir pathway, galactose => alpha-D-glucose-1P (M00632)
- Cytochrome o ubiquinol oxidase (M00417)
- Assimilatory nitrate reduction, nitrate => ammonia (M00531)
- UDP-Gal biosynthesis, Gal => UDP-Gal (M00554)
- Dissimilatory nitrate reduction, nitrate => ammonia (M00530)
- Trehalose biosynthesis, D-glucose-1P => trehalose (M00565)
- Isoleucine biosynthesis, threonine => 2-oxobutanoate => isoleucine (M00570)
- Pimeloyl-ACP biosynthesis, BioC-BioH pathway, malonyl-ACP => pimeloyl-ACP (M00572)
- Galacturonate degradation, bacteria, galacturonate => pyruvate + glyceraldehyde-3P (M00631)
- F-type ATPase, prokaryotes and chloroplasts (M00157)
- Phosphate acetyltransferase-acetate kinase pathway, acetyl-CoA => acetate (M00579)
- Leucine biosynthesis, 2-oxoisovalerate => 2-oxoisocaproate (M00432)
- Fatty acid biosynthesis, initiation (M00082)
- Fatty acid biosynthesis, elongation (M00083)
- CAM (Crassulacean acid metabolism), dark (M00168)
- Pyruvate oxidation, pyruvate => acetyl-CoA (M00307)
- beta-Oxidation (M00087)
- Phosphatidylethanolamine (PE) biosynthesis, PA => PS => PE (M00093)
- Arginine biosynthesis, ornithine => arginine (M00844)
- Siroheme biosynthesis, glutamyl-tRNA => siroheme (M00846)
- Glycogen degradation, glycogen => glucose-6P (M00855)
- dTDP-L-Rha biosynthesis, Glc-1P => dTDP-L-Rha (M00793)
- Glycogen biosynthesis, glucose-1P => glycogen/starch (M00854)
- Arginine succinyltransferase pathway, arginine => glutamate (M00879)
- Lipoic acid biosynthesis, plants and bacteria, octanoyl-ACP => dihydrolipoyl-E2/H (M00881)
- Molybdenum cofactor biosynthesis, GTP => molybdenum cofactor (M00880)
- Pyrimidine deoxyribonucleotide biosynthesis, UDP => dTTP (M00938)
- Pyrimidine degradation, uracil => 3-hydroxypropanoate (M00939)
- Proline degradation, proline => glutamate (M00970)
- Guanine ribonucleotide degradation, GMP => Urate (M00959)
- UDP-GlcNAc biosynthesis, prokaryotes, Fru-6P => UDP-GlcNAc (M00909)
- Adenine ribonucleotide degradation, AMP => Urate (M00958)
- Thiamine salvage pathway, HMP/HET => TMP (M00899)
- Ubiquinone biosynthesis, O2-independent, prokaryotes, chorismate (+ polyprenyl-PP) => ubiquinol (M00989)
- UDP-MurNAc biosynthesis, Fru-6P => UDP-MurNAc (M00995)
- GDP-L-Fuc biosynthesis, GDP-Man => GDP-L-Fuc (M01016)
- PreQ1 biosynthesis, GTP => 7-Aminomethyl-7-deazaguanine (M00988)
- UDP-GlcA/GalA biosynthesis, UDP-Glc => UDP-GlcA => UDP-GalA (M00999)
- Sulfoquinovose degradation, sulfoglycolytic Embden-Meyerhof pathway, beta-sulfoquinovose => (S)-DHPS (M01049)
- UDP-ManNAcA biosynthesis, UDP-GlcNAc => UDP-ManNAcA (M01014)
- dTDP-D-Fuc4NAc biosynthesis, Glc-1P => dTDP-D-Fuc4NAc (M01025)
- Zeaxanthin biosynthesis, lycopene => beta-carotene => zeaxanthin (M01045)
- GDP-Man biosynthesis, Fru-6P => GDP-Man (M01000)
